Pathway: Metabolic pathways - Runella slithyformis (part 6 of 8)
KEGG pathway rsi01100
Organism: Runella slithyformis (Prokaryotes > Bacteria > Bacteroidota > Runella)
Projected from a reference pathway through KEGG orthologs, so not all of it need apply to this organism.

Further reactions
D-Ribose 5-phosphate <=> 5-Phospho-alpha-D-ribose 1-diphosphate. ATP + D-Ribose 5-phosphate <=> AMP + 5-Phospho-alpha-D-ribose 1-diphosphate (R01049, EC 2.7.6.1). Catalysed by ribose-phosphate pyrophosphokinase: Runsl_4784.
Thiosulfate <=> Sulfate. Thiosulfate + 5 H2O + 8 Ferricytochrome c <=> 2 Sulfate + 8 Ferrocytochrome c + 10 H+ (R10151). Catalysed by S-sulfosulfanyl-L-cysteine sulfohydrolase: Runsl_5781; sulfane dehydrogenase subunit SoxC: Runsl_0296; S-disulfanyl-L-cysteine oxidoreductase SoxD: Runsl_0295.
Plastoquinol + Oxidized plastocyanin => Plastoquinone + Reduced plastocyanin. Plastoquinol + 2 Oxidized plastocyanin + 2 H+ <=> Plastoquinone + 2 Reduced plastocyanin + 4 H+ (R03817, EC 7.1.1.6). Catalysed by cytochrome b6-f complex iron-sulfur subunit: Runsl_1013, Runsl_5181.
2-Oxoadipate <=> Glutaryl-CoA. 2-Oxoadipate + CoA + NAD+ <=> Glutaryl-CoA + CO2 + NADH + H+ (R01933, EC 1.2.1.-). Catalysed by dihydrolipoyl dehydrogenase: Runsl_1146, Runsl_3005; 2-oxoglutarate dehydrogenase E2 component (dihydrolipoamide succinyltransferase): Runsl_3004, Runsl_5366.
Malonyl-[acyl-carrier protein] + Hexadecanoyl-[acp] <=> 3-Oxostearoyl-[acp]. Hexadecanoyl-[acp] + Malonyl-[acyl-carrier protein] <=> 3-Oxostearoyl-[acp] + Acyl-carrier protein + CO2 (R07762, EC 2.3.1.179). Catalysed by 3-oxoacyl-[acyl-carrier-protein] synthase II: Runsl_0725.
3-Oxostearoyl-[acp] <=> (3R)-3-Hydroxyoctadecanoyl-[acyl-carrier protein]. 3-Oxostearoyl-[acp] + NADPH + H+ <=> (3R)-3-Hydroxyoctadecanoyl-[acyl-carrier protein] + NADP+ (R07763, EC 1.1.1.100). Catalysed by 3-oxoacyl-[acyl-carrier protein] reductase: Runsl_0477, Runsl_0860, Runsl_1409, Runsl_1917, Runsl_2235, Runsl_4184.
(2E)-Octadecenoyl-[acp] <=> Octadecanoyl-[acyl-carrier protein]. (2E)-Octadecenoyl-[acp] + NADH + H+ <=> Octadecanoyl-[acyl-carrier protein] + NAD+ (R07765, EC 1.3.1.9). Catalysed by enoyl-[acyl-carrier protein] reductase I: Runsl_5185.
Links beta-Carotene and Zeaxanthin. beta-Carotene + 4 Reduced ferredoxin + 2 H+ + 2 Oxygen <=> Zeaxanthin + 4 Oxidized ferredoxin + 2 H2O (R09747, EC 1.14.15.24). Catalysed by beta-carotene 3-hydroxylase: Runsl_1382.
Zeaxanthin <=> Adonixanthin. Zeaxanthin + 2 Reduced acceptor + 2 Oxygen <=> Adonixanthin + 2 Acceptor + 3 H2O (R07571, EC 1.14.99.64). Catalysed by beta-carotene/zeaxanthin 4-ketolase: Runsl_3500.
Adonixanthin <=> Astaxanthin. Adonixanthin + 2 Reduced acceptor + 2 Oxygen <=> Astaxanthin + 2 Acceptor + 3 H2O (R07573, EC 1.14.99.64). Catalysed by beta-carotene/zeaxanthin 4-ketolase: Runsl_3500.
Acyl-carrier protein <=> Pantetheine 4'-phosphate. Acyl-carrier protein + H2O <=> Pantetheine 4'-phosphate + Apo-[acyl-carrier protein] (R01623, EC 3.1.4.14). Catalysed by acyl carrier protein phosphodiesterase: Runsl_5403.
Hexadecanoyl-[acp] <=> Hexadecenoyl-[acyl-carrier protein]. Hexadecanoyl-[acp] + 2 Reduced ferredoxin + Oxygen + 2 H+ <=> Hexadecenoyl-[acyl-carrier protein] + 2 Oxidized ferredoxin + 2 H2O (R08161, EC 1.14.19.2). Catalysed by acyl-[acyl-carrier protein] desaturase: Runsl_2492.
Acetoacetyl-CoA <=> Acetoacetate. Succinyl-CoA + Acetoacetate <=> Succinate + Acetoacetyl-CoA (R00410, EC 2.8.3.5). Catalysed by 3-oxoacid CoA-transferase: Runsl_0523.
Acetoacetyl-CoA <=> Acetoacetate. ATP + Acetoacetate + CoA <=> AMP + Diphosphate + Acetoacetyl-CoA (R01357, EC 6.2.1.16). Catalysed by acetoacetyl-CoA synthetase: Runsl_5127.
Acetoacetyl-CoA <=> (S)-3-Hydroxybutanoyl-CoA. (S)-3-Hydroxybutanoyl-CoA + NADP+ <=> Acetoacetyl-CoA + NADPH + H+ (R01976, EC 1.1.1.157). Catalysed by 3-hydroxybutyryl-CoA dehydrogenase: Runsl_5094.
(S)-3-Hydroxybutanoyl-CoA <=> (R)-3-Hydroxybutanoyl-CoA (R03276, EC 5.1.2.3). Catalysed by 3-hydroxyacyl-CoA dehydrogenase / enoyl-CoA hydratase / 3-hydroxybutyryl-CoA epimerase: Runsl_5517.
Episterol <=> 5,7,24(28)-Ergostatrienol. Episterol + 2 Ferrocytochrome b5 + Oxygen + 2 H+ <=> 5,7,24(28)-Ergostatrienol + 2 Ferricytochrome b5 + 2 H2O (R07505). Catalysed by Delta7-sterol 5-desaturase: Runsl_3742.
Methylmalonate <=> (R)-Methylmalonyl-CoA. Methylmalonate + CoA + ATP <=> (R)-Methylmalonyl-CoA + AMP + Diphosphate (R03383, EC 6.2.1.-). Catalysed by malonyl-CoA/methylmalonyl-CoA synthetase: Runsl_2171.
Propanoyl-CoA <=> 2-Methylacetoacetyl-CoA. Propanoyl-CoA + Acetyl-CoA <=> CoA + 2-Methylacetoacetyl-CoA (R00927, EC 2.3.1.16). Catalysed by acetyl-CoA acyltransferase: Runsl_0602.
L-Glutamate <=> L-Glutamine. L-Glutamine + H2O <=> L-Glutamate + Ammonia (R00256, EC 3.5.1.2, 6.3.5.5). Catalysed by carbamoyl-phosphate synthase large subunit: Runsl_4437; carbamoyl-phosphate synthase small subunit: Runsl_1672; phosphoribosylformylglycinamidine synthase subunit PurQ / glutaminase: Runsl_0710.
2-Oxoglutaramate <=> 2-Oxoglutarate. 2-Oxoglutaramate + H2O <=> 2-Oxoglutarate + Ammonia (R00269, EC 3.5.1.3). Catalysed by omega-amidase: Runsl_5555.
L-Glutamate <=> D-Glutamate (R00260, EC 5.1.1.3). Catalysed by glutamate racemase: Runsl_2043.
2-Oxoglutarate <=> L-Glutamate. 2 L-Glutamate + NADP+ <=> L-Glutamine + 2-Oxoglutarate + NADPH + H+ (R00114, EC 1.4.1.13). Catalysed by glutamate synthase (NADPH) large chain: Runsl_4388; glutamate synthase (NADPH) small chain: Runsl_4387.
L-Glutamate <=> (S)-1-Pyrroline-5-carboxylate. (S)-1-Pyrroline-5-carboxylate + NAD+ + 2 H2O <=> L-Glutamate + NADH + H+ (R00707, EC 1.2.1.88). Catalysed by 1-pyrroline-5-carboxylate dehydrogenase: Runsl_1480.
2-Oxoglutarate <=> L-Glutamate. L-Glutamate + NAD+ + H2O <=> 2-Oxoglutarate + Ammonia + NADH + H+ (R00243, EC 1.4.1.2). Catalysed by glutamate dehydrogenase: Runsl_4318.
Glycine + 2-Oxoglutarate <=> Glyoxylate + L-Glutamate. Glycine + H2O + Oxygen <=> Glyoxylate + Ammonia + Hydrogen peroxide (R00366, EC 1.4.3.3). Catalysed by D-amino-acid oxidase: Runsl_3927.
(4R)-4-Hydroxy-2-oxoglutarate <=> L-erythro-4-Hydroxyglutamate. L-erythro-4-Hydroxyglutamate + 2-Oxoglutarate <=> (4R)-4-Hydroxy-2-oxoglutarate + L-Glutamate (R05052, EC 2.6.1.1). Catalysed by aspartate aminotransferase: Runsl_5113.
L-erythro-4-Hydroxyglutamate <=> L-1-Pyrroline-3-hydroxy-5-carboxylate. L-1-Pyrroline-3-hydroxy-5-carboxylate + NAD+ + 2 H2O <=> L-erythro-4-Hydroxyglutamate + NADH + H+ (R04444, EC 1.2.1.88). Catalysed by 1-pyrroline-5-carboxylate dehydrogenase: Runsl_1480.
L-erythro-4-Hydroxyglutamate <=> L-1-Pyrroline-3-hydroxy-5-carboxylate. L-1-Pyrroline-3-hydroxy-5-carboxylate + NADP+ + 2 H2O <=> L-erythro-4-Hydroxyglutamate + NADPH + H+ (R04445, EC 1.2.1.88). Catalysed by 1-pyrroline-5-carboxylate dehydrogenase: Runsl_1480.
L-erythro-4-Hydroxyglutamate <=> L-4-Hydroxyglutamate semialdehyde. L-erythro-4-Hydroxyglutamate + NADH + H+ <=> L-4-Hydroxyglutamate semialdehyde + NAD+ + H2O (R05051, EC 1.2.1.88). Catalysed by 1-pyrroline-5-carboxylate dehydrogenase: Runsl_1480.
Hydroxypyruvate <=> 2-Hydroxy-3-oxopropanoate (R01394, EC 5.3.1.22). Catalysed by hydroxypyruvate isomerase: Runsl_0881, Runsl_1008, Runsl_2901.
Glycine <=> L-2-Amino-3-oxobutanoic acid. Acetyl-CoA + Glycine <=> CoA + L-2-Amino-3-oxobutanoic acid (R00371, EC 2.3.1.29). Catalysed by glycine C-acetyltransferase: Runsl_1734, Runsl_5105.
Glycine <=> L-Threonine. L-Threonine <=> Glycine + Acetaldehyde (R00751, EC 4.1.2.48). Catalysed by threonine aldolase: Runsl_2651.
alpha-Aminopropiononitrile <=> Alanine. alpha-Aminopropiononitrile + 2 H2O <=> Alanine + Ammonia (R03542, EC 3.5.5.1). Catalysed by nitrilase: Runsl_5495.
gamma-Amino-gamma-cyanobutanoate <=> Glutamate. gamma-Amino-gamma-cyanobutanoate + 2 H2O <=> Glutamate + Ammonia (R01887, EC 3.5.5.1). Catalysed by nitrilase: Runsl_5495.
Pyruvate <=> (S)-Lactate. (S)-Lactate + 2 Ferricytochrome c <=> Pyruvate + 2 Ferrocytochrome c + 2 H+ (R00196, EC 1.1.2.3). Catalysed by L-lactate dehydrogenase (cytochrome): Runsl_3317.
(S)-Lactate <=> Acetate. (S)-Lactate + Oxygen <=> Acetate + CO2 + H2O (R00319, EC 1.13.12.4). Catalysed by lactate 2-monooxygenase: Runsl_4987.
Acetate <=> Acetyl adenylate. ATP + Acetate <=> Diphosphate + Acetyl adenylate (R00316, EC 6.2.1.1). Catalysed by acetyl-CoA synthetase: Runsl_2676.
Acetyl adenylate <=> Acetyl-CoA. Acetyl adenylate + CoA <=> AMP + Acetyl-CoA (R00236, EC 6.2.1.1). Catalysed by acetyl-CoA synthetase: Runsl_2676.
Acetaldehyde <=> Acetate. Acetaldehyde + NAD+ + H2O <=> Acetate + NADH + H+ (R00710, EC 1.2.1.3). Catalysed by aldehyde dehydrogenase (NAD+): Runsl_2810.
Acetaldehyde <=> Acetate. Acetaldehyde + NADP+ + H2O <=> Acetate + NADPH + H+ (R00711, EC 1.2.1.-). Catalysed by aldehyde dehydrogenase: Runsl_2605.
alpha-D-Ribose 1,2-cyclic phosphate 5-phosphate <=> D-Ribose 1,5-bisphosphate. alpha-D-Ribose 1,2-cyclic phosphate 5-phosphate + H2O <=> D-Ribose 1,5-bisphosphate (R10205, EC 3.1.4.55). Catalysed by phosphoribosyl 1,2-cyclic phosphate phosphodiesterase: Runsl_5530.
Pyruvate <=> (R)-Lactate. (R)-Lactate + 2 Ferricytochrome c <=> Pyruvate + 2 Ferrocytochrome c + 2 H+ (R00197, EC 1.1.2.4). Catalysed by D-lactate dehydrogenase (cytochrome): Runsl_4447.
Pyruvate <=> (R)-Lactate. (R)-Lactate + NAD+ <=> Pyruvate + NADH + H+ (R00704, EC 1.1.1.28). Catalysed by D-lactate dehydrogenase: Runsl_0004.
Pyruvate <=> L-Cysteine. L-Cysteine + H2O <=> Hydrogen sulfide + Pyruvate + Ammonia (R00782, EC 4.4.1.13). Catalysed by cysteine-S-conjugate beta-lyase: Runsl_4639.
L-Cystine <=> Thiocysteine. L-Cystine + H2O <=> Pyruvate + Ammonia + Thiocysteine (R02408, EC 4.4.1.13). Catalysed by cysteine-S-conjugate beta-lyase: Runsl_4639.
L-Cysteate <=> 3-Sulfopyruvate. L-Cysteate + 2-Oxoglutarate <=> 3-Sulfopyruvate + L-Glutamate (R02433, EC 2.6.1.1). Catalysed by aspartate aminotransferase: Runsl_5113.
D-Alanine <=> D-Alanyl-D-alanine. ATP + 2 D-Alanine <=> ADP + Orthophosphate + D-Alanyl-D-alanine (R01150, EC 6.3.2.4). Catalysed by D-alanine-D-alanine ligase: Runsl_3158.
3-Sulfinylpyruvate <=> 3-Sulfino-L-alanine. 3-Sulfino-L-alanine + 2-Oxoglutarate <=> 3-Sulfinylpyruvate + L-Glutamate (R02619, EC 2.6.1.1). Catalysed by aspartate aminotransferase: Runsl_5113.
L-Cysteine + [Enzyme]-cysteine <=> [Enzyme]-S-sulfanylcysteine. [Enzyme]-cysteine + L-Cysteine <=> [Enzyme]-S-sulfanylcysteine + L-Alanine (R07460, EC 2.8.1.7). Catalysed by cysteine desulfurase: Runsl_1608, Runsl_5293.
Mercaptopyruvate <=> L-Cysteine. L-Cysteine + 2-Oxoglutarate <=> Mercaptopyruvate + Glutamate (R00896, EC 2.6.1.1). Catalysed by aspartate aminotransferase: Runsl_5113.
Methylglyoxal <=> Hydroxyacetone. Methylglyoxal + NADPH + H+ <=> Hydroxyacetone + NADP+ (R02528, EC 1.1.1.-). Catalysed by NADP-dependent alcohol dehydrogenase: Runsl_0256.
Phosphoenolpyruvate <=> Pyruvate. Nucleoside triphosphate + Pyruvate <=> NDP + Phosphoenolpyruvate (R02320, EC 2.7.1.40). Catalysed by pyruvate kinase: Runsl_0760.
Oxaloacetate <=> L-Aspartate. L-Aspartate + H2O + Oxygen <=> Oxaloacetate + Ammonia + Hydrogen peroxide (R00357, EC 1.4.3.16). Catalysed by L-aspartate oxidase: Runsl_1164.
2-Oxoglutarate <=> Succinyl-CoA. 2-Oxoglutarate + CoA + NAD+ <=> Succinyl-CoA + CO2 + NADH + H+ (R08549, EC 1.2.1.105). Catalysed by 2-oxoglutarate dehydrogenase E1 component: Runsl_3003; dihydrolipoyl dehydrogenase: Runsl_1146, Runsl_3005; 2-oxoglutarate dehydrogenase E2 component (dihydrolipoamide succinyltransferase): Runsl_3004, Runsl_5366.
D-Glutamate <=> D-Glutamine. D-Glutamine + H2O <=> D-Glutamate + Ammonia (R01579, EC 3.5.1.2). Catalysed by phosphoribosylformylglycinamidine synthase subunit PurQ / glutaminase: Runsl_0710.
Succinate semialdehyde <=> 2,4-Dihydroxyhept-2-enedioate. Succinate semialdehyde + Pyruvate <=> 2,4-Dihydroxyhept-2-enedioate (R01647, EC 4.1.2.52). Catalysed by 4-hydroxy-2-oxoheptanedioate aldolase: Runsl_1196.
2-Methylpropanoyl-CoA <=> 2-Methylprop-2-enoyl-CoA. 2-Methylpropanoyl-CoA + Acceptor <=> 2-Methylprop-2-enoyl-CoA + Reduced acceptor (R02661, EC 1.3.8.7). Catalysed by acyl-CoA dehydrogenase: Runsl_1828.
2-Methylprop-2-enoyl-CoA <=> (S)-3-Hydroxyisobutyryl-CoA. 2-Methylprop-2-enoyl-CoA + H2O <=> (S)-3-Hydroxyisobutyryl-CoA (R04224, EC 4.2.1.17). Catalysed by 3-hydroxyacyl-CoA dehydrogenase / enoyl-CoA hydratase / 3-hydroxybutyryl-CoA epimerase: Runsl_5517.
(S)-Methylmalonate semialdehyde <=> Methylmalonate. (S)-Methylmalonate semialdehyde + NAD+ + H2O <=> Methylmalonate + NADH + H+ (R03869, EC 1.2.1.3). Catalysed by aldehyde dehydrogenase (NAD+): Runsl_2810.
D-Phenylalanine <=> Phenylpyruvate. D-Phenylalanine + H2O + Quinone <=> Phenylpyruvate + Ammonia + Hydroquinone (R01374, EC 1.4.5.1). Catalysed by D-amino-acid dehydrogenase: Runsl_3805.
Phenylpyruvate <=> 2-Hydroxyphenylacetate. Phenylpyruvate + Oxygen <=> 2-Hydroxyphenylacetate + CO2 (R01372, EC 1.13.11.27). Catalysed by 4-hydroxyphenylpyruvate dioxygenase: Runsl_5126.
L-Phenylalanine <=> 2-Phenylacetamide. L-Phenylalanine + Oxygen <=> 2-Phenylacetamide + CO2 (R00698, EC 1.11.1.21). Catalysed by catalase-peroxidase: Runsl_3094.
L-Phenylalanine <=> L-Tyrosine. Tetrahydrobiopterin + L-Phenylalanine + Oxygen <=> Dihydrobiopterin + L-Tyrosine + H2O (R01795, EC 1.14.16.1). Catalysed by phenylalanine-4-hydroxylase: Runsl_5125.
Mandelonitrile <=> Prunasin. Prunasin + H2O <=> Mandelonitrile + D-Glucose (R02558, EC 3.2.1.21). Catalysed by beta-glucosidase: Runsl_0487.
Prunasin <=> Amygdalin. Prunasin + D-Glucose <=> Amygdalin + H2O (R02985, EC 3.2.1.21). Catalysed by beta-glucosidase: Runsl_0487.
Isoquercitrin <=> Rutin. Rutin + H2O <=> Isoquercitrin + beta-L-Rhamnose (R13063, EC 3.2.1.40). Catalysed by alpha-L-rhamnosidase: Runsl_0449, Runsl_2571, Runsl_2574.
Quercetin <=> Isoquercitrin. Isoquercitrin + H2O <=> Quercetin + beta-D-Glucose (R13065, EC 3.2.1.21). Catalysed by beta-glucosidase: Runsl_0487.
Ferulate <=> Feruloyl-CoA. Ferulate + CoA + ATP <=> Feruloyl-CoA + Products of ATP breakdown (R05744, EC 6.2.1.34). Catalysed by trans-feruloyl-CoA synthase: Runsl_0510.
4-Coumaryl alcohol <=> p-Hydroxyphenyl lignin (R04007, EC 1.11.1.21). Catalysed by catalase-peroxidase: Runsl_3094.
Coniferyl alcohol <=> Guaiacyl lignin (R02596, EC 1.11.1.21). Catalysed by catalase-peroxidase: Runsl_3094.
Sinapyl alcohol <=> Syringyl lignin (R03919, EC 1.11.1.21). Catalysed by catalase-peroxidase: Runsl_3094.
Itaconate <=> Itaconyl-CoA. ATP + Itaconate + CoA <=> ADP + Orthophosphate + Itaconyl-CoA (R02404, EC 6.2.1.5). Catalysed by succinyl-CoA synthetase alpha subunit: Runsl_3514; succinyl-CoA synthetase beta subunit: Runsl_4147.
Glycerone phosphate <=> Methylglyoxal. Glycerone phosphate <=> Methylglyoxal + Orthophosphate (R01016, EC 4.2.3.3). Catalysed by methylglyoxal synthase: Runsl_2526.
D-Ribulose 5-phosphate <=> D-Ribulose. ATP + D-Ribulose <=> ADP + D-Ribulose 5-phosphate (R01526, EC 2.7.1.16). Catalysed by L-ribulokinase: Runsl_3382.
GTP <=> Guanosine 3'-diphosphate 5'-triphosphate. ATP + GTP <=> AMP + Guanosine 3'-diphosphate 5'-triphosphate (R00429, EC 2.7.6.5). Catalysed by GTP diphosphokinase / guanosine-3',5'-bis(diphosphate) 3'-diphosphatase: Runsl_3588.
Guanosine 3'-diphosphate 5'-triphosphate <=> Guanosine 3',5'-bis(diphosphate). Guanosine 3'-diphosphate 5'-triphosphate + H2O <=> Guanosine 3',5'-bis(diphosphate) + Orthophosphate (R03409, EC 3.6.1.11, 3.6.1.40). Catalysed by exopolyphosphatase / guanosine-5'-triphosphate,3'-diphosphate pyrophosphatase: Runsl_3144, Runsl_3796.
Guanosine 3',5'-bis(diphosphate) <=> GDP. Guanosine 3',5'-bis(diphosphate) + H2O <=> GDP + Diphosphate (R00336, EC 3.1.7.2). Catalysed by GTP diphosphokinase / guanosine-3',5'-bis(diphosphate) 3'-diphosphatase: Runsl_3588.
GDP <=> GTP. GTP + Pyruvate <=> GDP + Phosphoenolpyruvate (R00430, EC 2.7.1.40). Catalysed by pyruvate kinase: Runsl_0760.
GTP <=> 3',5'-Cyclic GMP. GTP <=> 3',5'-Cyclic GMP + Diphosphate (R00434, EC 4.6.1.1). Catalysed by adenylate cyclase: Runsl_0254, Runsl_2787.
Guanine <=> GMP. GMP + Diphosphate <=> Guanine + 5-Phospho-alpha-D-ribose 1-diphosphate (R01229, EC 2.4.2.8). Catalysed by hypoxanthine phosphoribosyltransferase: Runsl_1801.
Xanthine <=> Xanthosine 5'-phosphate. Xanthosine 5'-phosphate + Diphosphate <=> Xanthine + 5-Phospho-alpha-D-ribose 1-diphosphate (R02142, EC 2.4.2.8). Catalysed by hypoxanthine phosphoribosyltransferase: Runsl_1801.
Xanthosine 5'-phosphate <=> Xanthosine. Xanthosine 5'-phosphate + H2O <=> Xanthosine + Orthophosphate (R02719, EC 3.1.3.5). Catalysed by 5'-nucleotidase: Runsl_3154, Runsl_3843, Runsl_4145; 5'/3'-nucleotidase: Runsl_0153.
Xanthosine <=> Xanthine. Xanthosine + Orthophosphate <=> Xanthine + alpha-D-Ribose 1-phosphate (R02297, EC 2.4.2.1). Catalysed by purine-nucleoside phosphorylase: Runsl_4567.
dGTP <=> dGMP. dGTP + H2O <=> dGMP + Diphosphate (R01855, EC 3.6.1.-). Catalysed by XTP/dITP diphosphohydrolase: Runsl_2381.
Deoxyguanosine <=> dGMP. dGMP + H2O <=> Deoxyguanosine + Orthophosphate (R01968, EC 3.1.3.5). Catalysed by 5'-nucleotidase: Runsl_3154, Runsl_3843, Runsl_4145; 5'/3'-nucleotidase: Runsl_0153.
Deoxyguanosine <=> Guanine. Deoxyguanosine + Orthophosphate <=> Guanine + 2-Deoxy-D-ribose 1-phosphate (R01969, EC 2.4.2.1). Catalysed by purine-nucleoside phosphorylase: Runsl_4567.
Dihydrofolate <=> Folate. Dihydrofolate + NAD+ <=> Folate + NADH + H+ (R02235, EC 1.5.1.3). Catalysed by dihydrofolate reductase: Runsl_2666, Runsl_4300.
Folate <=> Tetrahydrofolate. Tetrahydrofolate + 2 NAD+ <=> Folate + 2 NADH + 2 H+ (R00937, EC 1.5.1.3). Catalysed by dihydrofolate reductase: Runsl_2666, Runsl_4300.
Tetrahydrofolate <=> 10-Formyltetrahydrofolate. 10-Formyltetrahydrofolate + H2O <=> Formate + Tetrahydrofolate (R00944, EC 3.5.1.10). Catalysed by formyltetrahydrofolate deformylase: Runsl_1704.
Folinic acid <=> 5,10-Methenyltetrahydrofolate. ATP + Folinic acid + H+ <=> ADP + Orthophosphate + 5,10-Methenyltetrahydrofolate (R02301, EC 6.3.3.2). Catalysed by 5-formyltetrahydrofolate cyclo-ligase: Runsl_2819.
Tetrahydrofolate <=> 10-Formyltetrahydrofolate. L-Methionyl-tRNA + 10-Formyltetrahydrofolate <=> Tetrahydrofolate + N-Formylmethionyl-tRNA (R03940, EC 2.1.2.9). Catalysed by methionyl-tRNA formyltransferase: Runsl_0060.
Tetrahydrofolate <=> 5,10-Methenyltetrahydrofolate. 5'-Phosphoribosylglycinamide + 5,10-Methenyltetrahydrofolate + H2O <=> 5'-Phosphoribosyl-N-formylglycinamide + Tetrahydrofolate (R04326, EC 2.1.2.2). Catalysed by phosphoribosylglycinamide formyltransferase 1: Runsl_2334.
Folate <=> Tetrahydrofolate. Tetrahydrofolate + 2 NADP+ <=> Folate + 2 NADPH + 2 H+ (R00940, EC 1.5.1.3). Catalysed by dihydrofolate reductase: Runsl_2666, Runsl_4300.
Dihydrofolate <=> Folate. Dihydrofolate + NADP+ <=> Folate + NADPH + H+ (R02236, EC 1.5.1.3). Catalysed by dihydrofolate reductase: Runsl_2666, Runsl_4300.
L-Methionine <=> Methanethiol. O-Acetyl-L-homoserine + Methanethiol <=> L-Methionine + Acetate (R00651, EC 2.5.1.49). Catalysed by O-acetylhomoserine (thiol)-lyase: Runsl_5387.
Thiosulfate <=> Sulfite. Thiosulfate + Cyanide ion <=> Sulfite + Thiocyanate (R01931, EC 2.8.1.1). Catalysed by thiosulfate sulfurtransferase: Runsl_2432.
AMP <=> Adenine. AMP + H2O <=> Adenine + D-Ribose 5-phosphate (R00182, EC 3.2.2.4). Catalysed by AMP nucleosidase: Runsl_1016.
Adenosine <=> Adenine. Adenosine + Orthophosphate <=> Adenine + alpha-D-Ribose 1-phosphate (R01561, EC 2.4.2.1). Catalysed by purine-nucleoside phosphorylase: Runsl_4567; purine-nucleoside/S-methyl-5'-thioadenosine phosphorylase / adenosine deaminase: Runsl_5238.
ATP <=> 3',5'-Cyclic AMP. ATP <=> 3',5'-Cyclic AMP + Diphosphate (R00089, EC 4.6.1.1). Catalysed by adenylate cyclase: Runsl_0254, Runsl_2787.
3',5'-Cyclic AMP <=> AMP. 3',5'-Cyclic AMP + H2O <=> AMP (R00191, EC 3.1.4.53). Catalysed by 3',5'-cyclic-AMP phosphodiesterase: Runsl_2208.
dATP <=> dADP. dATP + Pyruvate <=> dADP + Phosphoenolpyruvate (R01138, EC 2.7.1.40). Catalysed by pyruvate kinase: Runsl_0760.
dADP <=> dAMP. ATP + dAMP <=> ADP + dADP (R01547, EC 2.7.4.3). Catalysed by adenylate kinase: Runsl_2212.
dAMP <=> Deoxyadenosine. dAMP + H2O <=> Deoxyadenosine + Orthophosphate (R02088, EC 3.1.3.5). Catalysed by 5'-nucleotidase: Runsl_3154, Runsl_3843, Runsl_4145; 5'/3'-nucleotidase: Runsl_0153.
Deoxyadenosine <=> Adenine. Deoxyadenosine + Orthophosphate <=> Adenine + 2-Deoxy-D-ribose 1-phosphate (R02557, EC 2.4.2.1). Catalysed by purine-nucleoside phosphorylase: Runsl_4567.
dAMP <=> Deoxyadenosine. ATP + Deoxyadenosine <=> ADP + dAMP (R02089, EC 2.7.1.76). Catalysed by deoxyadenosine/deoxycytidine kinase: Runsl_0161.
Methanethiol <=> Dimethyl sulfide. S-Adenosyl-L-methionine + Methanethiol <=> S-Adenosyl-L-homocysteine + Dimethyl sulfide (R11546, EC 2.1.1.334). Catalysed by methanethiol S-methyltransferase: Runsl_1122.
L-Methionine <=> L-Methionine S-oxide. L-Methionine + Thioredoxin disulfide + H2O <=> L-Methionine S-oxide + Thioredoxin (R02025, EC 1.8.4.14). Catalysed by L-methionine (R)-S-oxide reductase: Runsl_1095.
Cob(I)yrinate a,c diamide <=> Adenosyl cobyrinate a,c diamide. Cob(I)yrinate a,c diamide + ATP <=> Adenosyl cobyrinate a,c diamide + Triphosphate (R05220, EC 2.5.1.17). Catalysed by cob(I)alamin adenosyltransferase: Runsl_3140.
Hypoxanthine <=> Adenine. Adenine + H2O <=> Hypoxanthine + Ammonia (R01244, EC 3.5.4.2). Catalysed by adenine deaminase: Runsl_0224.
Hypoxanthine <=> Deoxyinosine. Deoxyinosine + Orthophosphate <=> Hypoxanthine + 2-Deoxy-D-ribose 1-phosphate (R02748, EC 2.4.2.1). Catalysed by purine-nucleoside phosphorylase: Runsl_4567.
IMP <=> Hypoxanthine. IMP + Diphosphate <=> Hypoxanthine + 5-Phospho-alpha-D-ribose 1-diphosphate (R01132, EC 2.4.2.8). Catalysed by hypoxanthine phosphoribosyltransferase: Runsl_1801.
Dimethylallyl diphosphate <=> tRNA containing 6-isopentenyladenosine. Dimethylallyl diphosphate + tRNA adenine <=> Diphosphate + tRNA containing 6-isopentenyladenosine (R01122, EC 2.5.1.75). Catalysed by tRNA dimethylallyltransferase: Runsl_4788, Runsl_5560.
3-Methyl-2-oxobutanoic acid <=> L-Valine. L-Valine + Pyruvate <=> 3-Methyl-2-oxobutanoic acid + L-Alanine (R01215, EC 2.6.1.66). Catalysed by alanine-synthesizing transaminase: Runsl_4857.
alpha-D-Glucose <=> D-Fructose (R00878, EC 5.3.1.5). Catalysed by xylose isomerase: Runsl_2951.
D-Fructose <=> D-Fructose 6-phosphate. ATP + D-Fructose <=> ADP + D-Fructose 6-phosphate (R00760, EC 2.7.1.4). Catalysed by fructokinase: Runsl_1191, Runsl_1262, Runsl_4520.
D-Fructose 1-phosphate <=> Glycerone phosphate. D-Fructose 1-phosphate <=> Glycerone phosphate + D-Glyceraldehyde (R02568, EC 4.1.2.13). Catalysed by fructose-bisphosphate aldolase, class II: Runsl_2592.
alpha-D-Glucose <=> beta-D-Glucose (R01602, EC 5.1.3.3). Catalysed by aldose 1-epimerase: Runsl_5034.
beta-D-Glucose <=> beta-D-Glucose 6-phosphate. ATP + beta-D-Glucose <=> ADP + beta-D-Glucose 6-phosphate (R01600, EC 2.7.1.2). Catalysed by glucokinase: Runsl_2229, Runsl_2796, Runsl_4741, Runsl_4747, Runsl_4791.
CTP <=> CMP. CTP + H2O <=> CMP + Diphosphate (R00515, EC 3.6.1.-). Catalysed by nucleoside triphosphate pyrophosphatase: Runsl_1411.
CMP <=> Cytidine. CMP + H2O <=> Cytidine + Orthophosphate (R00511, EC 3.1.3.5). Catalysed by 5'-nucleotidase: Runsl_3154, Runsl_3843, Runsl_4145; 5'/3'-nucleotidase: Runsl_0153.
Malonate <=> Malonyl-CoA. ATP + Malonate + CoA <=> AMP + Diphosphate + Malonyl-CoA (R12300, EC 6.2.1.76, 6.2.1.-). Catalysed by malonyl-CoA/methylmalonyl-CoA synthetase: Runsl_2171.
CMP <=> Cytidine. ATP + Cytidine <=> ADP + CMP (R00513, EC 2.7.1.48). Catalysed by uridine kinase: Runsl_1862.
CMP <=> Cytidine. UTP + Cytidine <=> UDP + CMP (R00516). Catalysed by uridine kinase: Runsl_1862.
CMP <=> Cytidine. GTP + Cytidine <=> GDP + CMP (R00517, EC 2.7.1.48). Catalysed by uridine kinase: Runsl_1862.
CMP <=> Cytidine. dATP + Cytidine <=> dADP + CMP (R01548). Catalysed by uridine kinase: Runsl_1862.
CMP <=> Cytidine. dGTP + Cytidine <=> dGDP + CMP (R02091). Catalysed by uridine kinase: Runsl_1862.
CMP <=> Cytidine. dCTP + Cytidine <=> dCDP + CMP (R02371). Catalysed by uridine kinase: Runsl_1862.
CMP <=> Cytidine. dUTP + Cytidine <=> dUDP + CMP (R02372). Catalysed by uridine kinase: Runsl_1862.
CDP <=> CMP. ATP + CMP <=> ADP + CDP (R00512, EC 2.7.4.25). Catalysed by CMP/dCMP kinase: Runsl_2985.
dUMP <=> dCMP. dCMP + H2O <=> dUMP + Ammonia (R01663, EC 3.5.4.12). Catalysed by dCMP deaminase: Runsl_5404.
D-Proline <=> 1-Pyrroline-2-carboxylate. D-Proline + Oxygen <=> 1-Pyrroline-2-carboxylate + Hydrogen peroxide (R02894, EC 1.4.3.3). Catalysed by D-amino-acid oxidase: Runsl_3927.
L-Serine <=> Dehydroalanine. L-Serine <=> Dehydroalanine + H2O (R00590, EC 4.3.1.17). Catalysed by L-serine dehydratase: Runsl_0589, Runsl_4231.
L-Serine <=> 5,10-Methylenetetrahydromethanopterin. L-Serine + 5,6,7,8-Tetrahydromethanopterin <=> 5,10-Methylenetetrahydromethanopterin + Glycine + H2O (R09099, EC 2.1.2.1). Catalysed by glycine hydroxymethyltransferase: Runsl_1492.
D-Glycerate <=> 2-Hydroxy-3-oxopropanoate. D-Glycerate + NAD+ <=> 2-Hydroxy-3-oxopropanoate + NADH + H+ (R01745, EC 1.1.1.60). Catalysed by 2-hydroxy-3-oxopropionate reductase: Runsl_1199.
D-Glycerate <=> 2-Hydroxy-3-oxopropanoate. D-Glycerate + NADP+ <=> 2-Hydroxy-3-oxopropanoate + NADPH + H+ (R01747, EC 1.1.1.60). Catalysed by 2-hydroxy-3-oxopropionate reductase: Runsl_1199.
Chitin <=> N-Acetyl-D-glucosamine. Chitin + H2O <=> N-Acetyl-D-glucosamine + Chitin (R01206, EC 3.2.1.14). Catalysed by chitinase: Runsl_2277.
N-Acetyl-D-glucosamine <=> N-Acetyl-D-mannosamine (R01207, EC 5.1.3.8). Catalysed by N-acylglucosamine 2-epimerase: Runsl_0397.
Chitin <=> Chitobiose. Chitin + H2O <=> Chitobiose + Chitin (R02334, EC 3.2.1.14). Catalysed by chitinase: Runsl_2277.
Chitobiose <=> N-Acetyl-D-glucosamine. Chitobiose + H2O <=> 2 N-Acetyl-D-glucosamine (R00022, EC 3.2.1.52). Catalysed by beta-N-acetylhexosaminidase: Runsl_0556, Runsl_2016; hexosaminidase: Runsl_1822, Runsl_2797, Runsl_3458, Runsl_3880.
Uroporphyrinogen I <=> Coproporphyrinogen I. Uroporphyrinogen I <=> Coproporphyrinogen I + 4 CO2 (R04972, EC 4.1.1.37). Catalysed by uroporphyrinogen decarboxylase: Runsl_1453.
Protoporphyrin <=> Magnesium protoporphyrin. ATP + Protoporphyrin + Magnesium cation + H2O <=> ADP + Orthophosphate + Magnesium protoporphyrin + 2 H+ (R03877, EC 6.6.1.1). Catalysed by magnesium chelatase subunit I: Runsl_0780.
Heme <=> Heme O. Heme + H2O + trans,trans-Farnesyl diphosphate <=> Heme O + Diphosphate (R07411, EC 2.5.1.141). Catalysed by heme o synthase: Runsl_2971.
Heme O <=> Heme A. Heme O + H2O + 2 Acceptor <=> Heme A + 2 Reduced acceptor (R07412, EC 1.17.99.9). Catalysed by heme a synthase: Runsl_2970.
Hydroxyproline <=> L-1-Pyrroline-3-hydroxy-5-carboxylate. Hydroxyproline + NAD+ <=> L-1-Pyrroline-3-hydroxy-5-carboxylate + NADH + H+ (R03291, EC 1.5.1.2). Catalysed by pyrroline-5-carboxylate reductase: Runsl_0922.
Hydroxyproline <=> L-1-Pyrroline-3-hydroxy-5-carboxylate. Hydroxyproline + NADP+ <=> L-1-Pyrroline-3-hydroxy-5-carboxylate + NADPH + H+ (R03293, EC 1.5.1.2). Catalysed by pyrroline-5-carboxylate reductase: Runsl_0922.
L-Proline <=> D-Proline (R01255, EC 5.1.1.4). Catalysed by proline racemase: Runsl_3807.
alpha-D-Ribose 1-phosphate <=> D-Ribose 5-phosphate (R01057, EC 5.4.2.2). Catalysed by phosphoglucomutase: Runsl_0542.
UMP <=> UTP. UTP + H2O <=> UMP + Diphosphate (R00662, EC 3.6.1.-). Catalysed by nucleoside triphosphate pyrophosphatase: Runsl_1411.
UMP <=> Uridine. UMP + H2O <=> Uridine + Orthophosphate (R00963, EC 3.1.3.5). Catalysed by 5'-nucleotidase: Runsl_3154, Runsl_3843, Runsl_4145; 5'/3'-nucleotidase: Runsl_0153.
UMP <=> Uracil. UMP + Diphosphate <=> Uracil + 5-Phospho-alpha-D-ribose 1-diphosphate (R00966, EC 2.4.2.9). Catalysed by uracil phosphoribosyltransferase: Runsl_1317; pyrimidine operon attenuation protein / uracil phosphoribosyltransferase: Runsl_3369, Runsl_4562.
UMP <=> Uridine. UTP + Uridine <=> UDP + UMP (R00967). Catalysed by uridine kinase: Runsl_1862.
UMP <=> Uridine. GTP + Uridine <=> GDP + UMP (R00968, EC 2.7.1.48). Catalysed by uridine kinase: Runsl_1862.
UMP <=> Uridine. ITP + Uridine <=> IDP + UMP (R00970). Catalysed by uridine kinase: Runsl_1862.
UMP <=> Uridine. dGTP + Uridine <=> dGDP + UMP (R01880). Catalysed by uridine kinase: Runsl_1862.
UMP <=> Uridine. dTTP + Uridine <=> dTDP + UMP (R02097). Catalysed by uridine kinase: Runsl_1862.
